One subsystem of 28091.9 (emmamglass/Bacterial_Pathogens_GENRE_Database), a genome-scale metabolic model of Neisseria weaveri: 6 reactions and 1 gene.
The model file names no subsystems; reactions are grouped by the subsystem or pathway that their identifiers have in BiGG, VMH, KEGG or MetaCyc, so a group may be only a fragment of its pathway.
The model names genes by KEGG entries, such as nwe:SAMEA3174300_0599. These are probably homologs, not this organism's own genes.

- 2-(2'-Methylthio)ethylmalate <=> 3-(2'-Methylthio)ethylmalate in the cytosol. 2-(2'-methylthio)ethylmalate hydroxymutase (EC 5.4.4.-), encoded by nwe:SAMEA3174300_0599.
- 2-(7'-Methylthio)heptylmalate <=> 3-(7'-Methylthio)heptylmalate in the cytosol. 2-(3'-methylthio)heptylmalate hydroxymutase (EC 5.4.4.-), encoded by nwe:SAMEA3174300_0599.
- 2-(4'-Methylthio)butylmalate <=> 3-(4'-Methylthio)butylmalate in the cytosol. 2-(3'-methylthio)butylmalate hydroxymutase (EC 5.4.4.-), encoded by nwe:SAMEA3174300_0599.
- 2-(5'-Methylthio)pentylmalate <=> 3-(5'-Methylthio)pentylmalate in the cytosol. 2-(3'-methylthio)pentylmalate hydroxymutase (EC 5.4.4.-), encoded by nwe:SAMEA3174300_0599.
- 2-(6'-Methylthio)hexylmalate <=> 3-(6'-Methylthio)hexylmalate in the cytosol. 2-(3'-methylthio)hexylmalate hydroxymutase (EC 5.4.4.-), encoded by nwe:SAMEA3174300_0599.
- 2-(3'-Methylthio)propylmalate <=> 3-(3'-Methylthio)propylmalate in the cytosol. 2-(3'-methylthio)propylmalate hydroxymutase (EC 5.4.4.-), encoded by nwe:SAMEA3174300_0599.

Subsystem: Glucosinolate biosynthesis